Vitamin B6 metabolism in Streptococcus pneumoniae GA41317
Subsystem of AGORA2 Streptococcus pneumoniae GA41317, a genome-scale metabolic model of Streptococcus pneumoniae GA41317, version 2.01. It holds 4 reactions and 5 genes.

1. 4-Hydroxy-L-threonine synthase, EC 4.2.3.1
   H2O + O-Phospho-4-hydroxy-L-threonine -> 4-Hydroxy-L-threonine + phosphate  (cytosol)
   Genes: SPAR69_RS13080
   MetaNetX MNXR239

2. Erythrose 4-phosphate dehydrogenase, EC 1.2.1.72
   D-Erythrose 4-phosphate + H2O + NAD+ <-> 4-Phospho-D-erythronate + 2 H+ + NADH  (cytosol)
   Genes: 760810.3.1989.peg
   MetaNetX MNXR1822

3. Pyridoxine biosynthesis glutamine amidotransferase, EC 2.4.2.-
   Glyceraldehyde 3-phosphate + L-glutamine + D-ribulose 5-phosphate(2-) -> L-glutamate + 3 H2O + H+ + phosphate + Pyridoxal 5-phosphate  (cytosol)
   Genes: SPAR69_RS10205 or SPAR69_RS10210
   MetaNetX MNXR79873

4. Pyridoxal Kinase, EC 2.7.1.35
   ATP + Pyridoxal -> ADP + H+ + Pyridoxal 5-phosphate  (cytosol)
   Genes: 760810.3.1587_12.peg
   Rhea 10227; KEGG R00174; MetaNetX MNXR103361

Genes: SPAR69_RS13080, 760810.3.1989.peg, SPAR69_RS10205, SPAR69_RS10210, 760810.3.1587_12.peg